One subsystem of Generated by homology with MetaCyc database (JunGeng/Microbiota-D3), a genome-scale metabolic model of an organism or community that the file does not name: 3 reactions and 4 genes.

- 5-phospho-beta-D-ribosylamine + ATP + glycine => N1-(5-phospho-beta-D-ribosyl)glycinamide + ADP + H+ + phosphate in the system. phosphoribosylaminemdashglycine ligase;phosphoribosylglycinamidine synthetase;phosphoribosylglycinamide ligase (EC 6.3.4.13), encoded by WP_004609686.1. Rhea 17453; KEGG R04144.
- 2-(formamido)-N1-(5-phospho-beta-D-ribosyl)acetamidine + ATP => 5-amino-1-(5-phospho-beta-D-ribosyl)imidazole + ADP + H+ + phosphate in the system. phosphoribosylformylglycinamidine cyclo-ligase;phosphoribosylformylglycinamide cyclo-ligase;phosphoribosylaminoimidazole synthetase (EC 6.3.3.1), encoded by WP_039904100.1. Rhea 23033; KEGG R04208.
- 5-phospho-beta-D-ribosylamine + L-glutamate + diphosphate <=> L-glutamine + 5-phospho-alpha-D-ribose 1-diphosphate + H2O in the system. amidophosphoribosyltransferase;phosphoribosylpyrophosphate amidotransferase (EC 2.4.2.14), encoded by WP_004609959.1 or WP_004610583.1. Rhea 14908; KEGG R01072.

Subsystem: superpathway of 5-aminoimidazole ribonucleotide biosynthesis